Path2Models BMID000000142108: Reactions with no subsystem
Organism: Bacteroides xylanisolvens XB1A
20 reactions and 33 genes.

- AH2 + fumarate(2-) ⇌ succinate(2-) + an oxidized electron acceptor in the intracellular. succinate:acceptor oxidoreductase (EC 1.3.99.1), encoded by BXY_21320 or BXY_21330 or BXY_21340.
- H(+) + thioredoxin + trioxidosulfanidosulfate(1-) + O-acetyl-L-serine zwitterion ⇌ thioredoxin disulfide + acetate + L-cysteine zwitterion + HSO(3)(-) in the intracellular. O3-acetyl-L-serine:thiosulfate 2-amino-2-carboxyethyltransferase (reducing, L-cysteine-forming) (EC 2.5.1.47, 2.5.1.49, 4.2.99.8), encoded by BXY_14970 or BXY_21880 or BXY_09990 or BXY_14000.
- citrate ⇌ acetate + oxaloacetate in the intracellular. citrate oxaloacetate-lyase (forming acetate from the pro-S carboxymethyl group of citrate) (EC 4.1.3.6), encoded by BXY_12330.
- H2O + cystathionine ⇌ homocysteine zwitterion + NH4(+) + pyruvate in the intracellular. Cystathionine L-homocysteine-lyase (deaminating) (EC 4.4.1.8), encoded by BXY_32110 or BXY_43750.
- pyruvate + 2-Hydroxyethyl-ThPP ⇌ H(+) + 2-acetyllactate + Thiamine diphosphate in the intracellular. 2-Acetolactate pyruvate-lyase (carboxylating) (EC 2.2.1.6), encoded by BXY_12250 or BXY_12260.
- CoA + pyruvate + NAD(+) ⇌ NADH(2-) + CO(2) + acetyl-CoA(4-) in the intracellular. pyruvate:NAD+ 2-oxidoreductase (CoA-acetylating) (EC 1.2.1.-, 1.2.1.51, 1.2.4.1, 1.8.1.4, 2.3.1.12), encoded by BXY_15190 or BXY_23280 or BXY_40630.
- acetyl-CoA(4-) + Carboxybiotin-carboxyl-carrier protein ⇌ malonyl-CoA(5-) + Holo-[carboxylase] in the intracellular. Acetyl-CoA:carbon-dioxide ligase (ADP-forming) (EC 6.4.1.2), encoded by BXY_14040 or BXY_44560.
- ATP + bicarbonate + Holo-[carboxylase] ⇌ Carboxybiotin-carboxyl-carrier protein + ADP + phosphate in the intracellular. biotin-carboxyl-carrier-protein:carbon-dioxide ligase (ADP-forming) (EC 6.3.4.14), encoded by BXY_14040 or BXY_44560.
- H(+) + 3-methyl-2-oxobutanoate + Enzyme N6-(lipoyl)lysine ⇌ CO(2) + [Dihydrolipoyllysine-residue (2-methylpropanoyl)transferase] S-(2-methylpropanoyl)dihydrolipoyllysine in the intracellular. 3-methyl-2-oxobutanoate:[dihydrolipoyllysine-residue (2-methylpropanoyl)transferase] lipoyllysine 2-oxidoreductase (decarboxylating, acceptor-2-methylpropanoylating) (EC 1.2.4.4), encoded by BXY_15220.
- H(+) + (S)-3-methyl-2-oxovalerate + Enzyme N6-(lipoyl)lysine ⇌ CO(2) + [Dihydrolipoyllysine-residue (2-methylpropanoyl)transferase] S-(2-methylbutanoyl)dihydrolipoyllysine in the intracellular. (S)-3-Methyl-2-oxopentanoate:[dihydrolipoyllysine-residue (2-methylpropanoyl)transferase] lipoyllysine 2-oxidoreductase (decarboxylating, acceptor-2-methylpropanoylating) (EC 1.2.4.4), encoded by BXY_15220.
- H(+) + 4-methyl-2-oxopentanoate + Enzyme N6-(lipoyl)lysine ⇌ CO(2) + [Dihydrolipoyllysine-residue (2-methylpropanoyl)transferase] S-(3-methylbutanoyl)dihydrolipoyllysine in the intracellular. 4-methyl-2-oxopentanoate:[dihydrolipoyllysine-residue (2-methylpropanoyl)transferase] lipoyllysine 2-oxidoreductase (decarboxylating, acceptor-2-methylpropanoylating) (EC 1.2.4.4), encoded by BXY_15220.
- CoA + 2-oxoglutarate + NAD(+) ⇌ NADH(2-) + CO(2) + succinyl-CoA(5-) in the intracellular. 2-Oxoglutarate dehydrogenase complex (EC 1.2.1.52, 1.2.4.2, 1.8.1.4, 2.3.1.61), encoded by BXY_15190 or BXY_15210 or BXY_15340 or BXY_15350 or BXY_15370 or BXY_15380 or BXY_19980 or BXY_19990 or BXY_23280.
- 2 H(+) + 2-oxoglutarate + Enzyme N6-(lipoyl)lysine ⇌ CO(2) + [Dihydrolipoyllysine-residue succinyltransferase] S-succinyldihydrolipoyllysine in the intracellular. 2-oxoglutarate:[dihydrolipoyllysine-residue succinyltransferase]-lipoyllysine 2-oxidoreductase (decarboxylating, acceptor-succinylating) (EC 1.2.4.2), encoded by BXY_15190 or BXY_15210 or BXY_15340 or BXY_15350 or BXY_15370 or BXY_15380 or BXY_19980 or BXY_19990 or BXY_23280.
- NAD(+) + (2R,3S)-3-isopropylmalate(2-) ⇌ NADH(2-) + CO(2) + 4-methyl-2-oxopentanoate in the intracellular. RXN-13158.c (EC 1.1.1.85), encoded by BXY_15000.
- 3 H(+) + 2 NADH(2-) + L-histidine zwitterion ⇌ L-histidinol(1+) + H2O + 2 NAD(+) in the intracellular. L-Histidinol:NAD+ oxidoreductase (EC 1.1.1.23), encoded by BXY_42090.
- isocitrate(3-) ⇌ citrate in the intracellular. citrate hydroxymutase (EC 4.2.1.3), encoded by BXY_12310.
- (2S)-2-isopropylmalate(2-) ⇌ (2R,3S)-3-isopropylmalate(2-) in the intracellular. 3-isopropylmalate dehydratase (EC 4.2.1.33), encoded by BXY_15030 or BXY_15020.
- glycine + L-tyrosine zwitterion + L-aspartate(1-) + L-lysinium(1+) + L-threonine zwitterion + L-isoleucine zwitterion + L-leucine zwitterion + L-valine zwitterion + L-argininium(1+) + L-asparagine zwitterion + glutamate(1-) + L-glutamine zwitterion + L-proline + L-histidine zwitterion + L-alanine zwitterion + L-serine + L-cysteine zwitterion + L-methionine zwitterion + L-phenylalanine + L-tryptophan zwitterion + AMP + GMP(3-) + CMP + UMP(2-) + dAMP + dGMP(2-) + dCMP(2-) + dTMP + glycogen + ATP → ADP + phosphate + biomass in the biomass. BIOMASS_REACTION, no gene assigned.
- 2-iminoacetate + C15815 + L-tyrosine zwitterion ⇌ 4-methyl-5-(2-phosphonatooxyethyl)thiazole(2-) in the intracellular. R07465, encoded by BXY_02210.
- 4-methyl-5-(2-phosphonatooxyethyl)thiazole(2-) ⇌ C15815 + 1-deoxy-D-xylulose 5-phosphate(2-) + L-tyrosine zwitterion in the intracellular. R07464, encoded by BXY_02210 or BXY_02190 or BXY_14840.